Gut microbiome atlas model msp_0040: Polyketide sugar unit biosynthesis
Organism: Bacteroides massiliensis (metagenomic species pangenome msp_0040)
3 reactions.
The model file names no subsystems; reactions are grouped by the subsystem or pathway that their identifiers have in BiGG, VMH, KEGG or MetaCyc, so a group may be only a fragment of its pathway.

reaction | equation | compartment | EC | gene rule | PMID
rxn04285 | 2-Oxoglutarate + dTDP-3-amino-3,6-dideoxy-D-glucose → L-Glutamate + dTDP-3-oxo-6-deoxy-D-glucose | cytosol | 2.6.1.89 | - | -
rxn04288 | 2-Oxoglutarate + dTDP-3-amino-3,4,6-trideoxy-D-glucose → L-Glutamate + dTDP-3-oxo-4,6-dideoxy-D-glucose | cytosol | 2.6.1.- | - | -
dTDP-4-oxo-2,6-dideoxy-D-glucose:NADP+ 3-oxidoreductase | NADPH + H+ + dTDP-3,4-dioxo-2,6-dideoxy-D-glucose ⇌ NADP + dTDP-4-oxo-2,6-dideoxy-D-glucose | cytosol | 1.1.1.- | - | -